Opitutus_sp_GAS368 (AuReMe/HoloInteract), a genome-scale metabolic model of Opitutus sp. GAS368: subsystems with one or two reactions (part 1 of 4)

- 2-dehydro-3-deoxy-D-gluconate + NAD+ <-> 3-deoxy-D-glycero-2,5-hexodiulosonate + NADH + H+ in the cytosol. 2-dehydro-3-deoxy-D-gluconate 5-dehydrogenase KduD, encoded by BLU29_RS08730.
- 2-dehydro-3-deoxy-D-gluconate 6-phosphate -> D-glyceraldehyde 3-phosphate + pyruvate in the cytosol. bifunctional 4-hydroxy-2-oxoglutarate aldolase/2-dehydro-3-deoxy-phosphogluconate aldolase, encoded by BLU29_RS08710.
Subsystem: 3,6-anhydro-alpha-L-galactopyranose degradation

- an [apo BCAA dehydrogenase E2 protein] N6-dihydrolipoyl-L-lysine + NAD+ <-> a [BCAA dehydrogenase E2 protein] N6-lipoyl-L-lysine + NADH + H+ in the cytosol. dihydrolipoyl dehydrogenase, encoded by (BLU29_RS02180) or (BLU29_RS01130).
- 3-methyl-2-oxobutanoate + a [BCAA dehydrogenase E2 protein] N6-lipoyl-L-lysine + H+ <-> an [apo BCAA dehydrogenase E2 protein] N6-S-[2-methylpropanoyl]dihydrolipoyl-L-lysine + CO2 in the cytosol. alpha-ketoacid dehydrogenase subunit beta, encoded by (BLU29_RS15040) or (BLU29_RS02220).
Subsystem: 2-oxoisovalerate decarboxylation to isobutanoyl-CoA

- 5,6-dihydrouracil + NADP+ <-> uracil + NADPH + H+ in the cytosol. dihydropyrimidine dehydrogenase (NADP+), encoded by BLU29_RS09560.
- H2O + 5,6-dihydrouracil <-> H+ + 3-ureidopropanoate in the cytosol. dihydropyrimidinase, encoded by (BLU29_RS09565) or (BLU29_RS09550).
Subsystem: uracil degradation I (reductive)

- 5,10-methylene-tetrahydromethanopterin + 3-methyl-2-oxobutanoate + H2O -> 2-dehydropantoate + tetrahydromethanopterin in the cytosol. 3-methyl-2-oxobutanoate hydroxymethyltransferase, encoded by BLU29_RS01420.
- 2-dehydropantoate + NADPH + H+ -> NADP+ + (R)-pantoate in the cytosol. 2-dehydropantoate 2-reductase, encoded by BLU29_RS05040.
Subsystem: phosphopantothenate biosynthesis III (archaebacteria)

- acetyl-CoA + 3-methyl-2-oxobutanoate + H2O -> (2S)-2-isopropylmalate + CoA + H+ in the cytosol. 2-isopropylmalate synthase, encoded by BLU29_RS12675.
- H+ + (2S)-2-isopropyl-3-oxosuccinate -> 4-methyl-2-oxopentanoate + CO2 in the cytosol. 2-Oxo-4-methyl-3-carboxypentanoate decarboxylation, no gene assigned.
Subsystem: 3-methylbutanol biosynthesis (engineered)

- propanoyl-CoA + H2O + oxaloacetate <-> (2S,3S)-2-methylcitrate + CoA + H+ in the cytosol. 2-methylcitrate synthase, encoded by BLU29_RS09010.
- (2R,3S)-2-methylisocitrate <-> succinate + pyruvate in the cytosol. methylisocitrate lyase, encoded by BLU29_RS09015.
Subsystem: 2-methylcitrate cycle II

- acetyl-CoA + a malonyl-[acp] + H+ -> an acetoacetyl-[acp] + CoA + CO2 in the cytosol. beta-ketoacyl-ACP synthase III, encoded by (BLU29_RS16210) or (BLU29_RS15600).
Subsystem: streptorubin B biosynthesis

- H+ + α-D-glucopyranose 1-phosphate + CTP <-> CDP-α-D-glucose + diphosphate in the cytosol. glucose-1-phosphate cytidylyltransferase, encoded by BLU29_RS09020.
- CDP-α-D-glucose -> H2O + CDP-4-dehydro-6-deoxy-α-D-glucose in the cytosol. CDP-glucose 4,6-dehydratase, encoded by BLU29_RS09025.
Subsystem: CDP-4-dehydro-3,6-dideoxy-D-glucose biosynthesis

- 3-dehydroquinate <-> H2O + 3-dehydroshikimate in the cytosol. type II 3-dehydroquinate dehydratase, encoded by BLU29_RS17405.
Subsystem: quinate degradation I

- 3-dehydroquinate <-> H2O + 3-dehydroshikimate in the cytosol. type II 3-dehydroquinate dehydratase, encoded by BLU29_RS17405.
Subsystem: quinate degradation II

- 3-dehydroquinate <-> H2O + 3-dehydroshikimate in the cytosol. type II 3-dehydroquinate dehydratase, encoded by BLU29_RS17405.
Subsystem: gallate biosynthesis

- phosphoenolpyruvate + D-erythrose 4-phosphate + H2O <-> 3-deoxy-D-arabino-heptulosonate 7-phosphate + phosphate in the cytosol. 3-deoxy-7-phosphoheptulonate synthase, encoded by (BLU29_RS09175) or (BLU29_RS09210) or (BLU29_RS06740).
- 3-deoxy-D-arabino-heptulosonate 7-phosphate -> 3-dehydroquinate + phosphate in the cytosol. 3-dehydroquinate synthase, encoded by BLU29_RS09990.
Subsystem: 3-dehydroquinate biosynthesis I

- 3-hydroxy-L-kynurenine + H2O -> H+ + 3-hydroxyanthranilate + L-alanine in the cytosol. kynureninase, encoded by BLU29_RS09200.
- N-Formyl-L-kynurenine + H2O -> L-kynurenine + formate + H+ in the cytosol. arylformamidase, encoded by BLU29_RS09195.
Subsystem: L-tryptophan degradation to 2-amino-3-carboxymuconate semialdehyde

- NAD+ + (R)-3-hydroxybutanoate <-> acetoacetate + NADH + H+ in the cytosol. 3-hydroxybutyrate dehydrogenase, encoded by BLU29_RS14885.
Subsystem: ketogenesis

- NAD+ + (R)-3-hydroxybutanoate <-> acetoacetate + NADH + H+ in the cytosol. 3-hydroxybutyrate dehydrogenase, encoded by BLU29_RS14885.
- succinyl-CoA + acetoacetate <-> succinate + acetoacetyl-CoA in the cytosol. 3-oxoacid CoA-transferase, encoded by BLU29_RS18740.
Subsystem: ketolysis

- (S)-5-hydroxyisourate + H2O -> (S)-2-oxo-4-hydroxy-4-carboxy-5-ureidoimidazoline + H+ in the cytosol. hydroxyisourate hydrolase, encoded by BLU29_RS10070.
- H+ + (S)-2-oxo-4-hydroxy-4-carboxy-5-ureidoimidazoline -> (S)-(+)-allantoin + CO2 in the cytosol. 2-oxo-4-hydroxy-4-carboxy-5-ureidoimidazoline decarboxylase, encoded by BLU29_RS10065.
Subsystem: urate conversion to allantoin II

- (S)-5-hydroxyisourate + H2O -> (S)-2-oxo-4-hydroxy-4-carboxy-5-ureidoimidazoline + H+ in the cytosol. hydroxyisourate hydrolase, encoded by BLU29_RS10070.
- H+ + (S)-2-oxo-4-hydroxy-4-carboxy-5-ureidoimidazoline -> (S)-(+)-allantoin + CO2 in the cytosol. 2-oxo-4-hydroxy-4-carboxy-5-ureidoimidazoline decarboxylase, encoded by BLU29_RS10065.
Subsystem: urate conversion to allantoin I

- (S)-5-hydroxyisourate + H2O -> (S)-2-oxo-4-hydroxy-4-carboxy-5-ureidoimidazoline + H+ in the cytosol. hydroxyisourate hydrolase, encoded by BLU29_RS10070.
- H+ + (S)-2-oxo-4-hydroxy-4-carboxy-5-ureidoimidazoline -> (S)-(+)-allantoin + CO2 in the cytosol. 2-oxo-4-hydroxy-4-carboxy-5-ureidoimidazoline decarboxylase, encoded by BLU29_RS10065.
Subsystem: urate conversion to allantoin III

- 3-(4-hydroxyphenyl)pyruvate + dioxygen -> CO2 + homogentisate in the cytosol. 4-hydroxyphenylpyruvate dioxygenase, encoded by BLU29_RS08780.
Subsystem: plastoquinol-9 biosynthesis I

- 3-(4-hydroxyphenyl)pyruvate + dioxygen -> CO2 + homogentisate in the cytosol. 4-hydroxyphenylpyruvate dioxygenase, encoded by BLU29_RS08780.
Subsystem: vitamin E biosynthesis (tocopherols)

- H+ + 5-dehydro-4-deoxy-D-glucarate -> CO2 + H2O + 2,5-dioxopentanoate in the cytosol. dihydrodipicolinate synthase family protein, encoded by (BLU29_RS00640) or (BLU29_RS14865) or (BLU29_RS14900).
Subsystem: D-glucarate degradation II

- H+ + 5-dehydro-4-deoxy-D-glucarate -> CO2 + H2O + 2,5-dioxopentanoate in the cytosol. dihydrodipicolinate synthase family protein, encoded by (BLU29_RS00640) or (BLU29_RS14865) or (BLU29_RS14900).
Subsystem: D-galacturonate degradation II

- H+ + 5-dehydro-4-deoxy-D-glucarate -> CO2 + H2O + 2,5-dioxopentanoate in the cytosol. dihydrodipicolinate synthase family protein, encoded by (BLU29_RS00640) or (BLU29_RS14865) or (BLU29_RS14900).
Subsystem: D-glucuronate degradation II

- H+ + 5-dehydro-4-deoxy-D-glucarate -> CO2 + H2O + 2,5-dioxopentanoate in the cytosol. dihydrodipicolinate synthase family protein, encoded by (BLU29_RS00640) or (BLU29_RS14865) or (BLU29_RS14900).
Subsystem: D-galactarate degradation II

- ATP + 5-oxo-L-proline + 2 H2O -> H+ + L-glutamate + phosphate + ADP in the cytosol. 5-oxoprolinase subunit PxpA, encoded by (BLU29_RS00475) or (BLU29_RS00465).
- glutathione + a proteinogenic amino acid -> an α-(γ-L-glutamyl)-L-amino acid + L-cysteinylglycine in the cytosol. gamma-glutamyltransferase, encoded by (BLU29_RS06815) or (BLU29_RS06485).
Subsystem: gamma-glutamyl cycle

- β-D-fructofuranose 6-phosphate + L-glutamine <-> D-glucosamine 6-phosphate + L-glutamate in the cytosol. glutamine--fructose-6-phosphate transaminase (isomerizing), encoded by BLU29_RS15135.
- D-glucosamine 6-phosphate <-> α-D-glucosamine 1-phosphate in the cytosol. phosphoglucosamine mutase, encoded by BLU29_RS15625.
Subsystem: CMP-legionaminate biosynthesis I

- α-D-glucose 6-phosphate <-> β-D-fructofuranose 6-phosphate in the cytosol. glucose-6-phosphate isomerase, encoded by BLU29_RS15975.
- ATP + β-D-fructofuranose 6-phosphate -> H+ + ADP + β-D-fructofuranose 1,6-bisphosphate in the cytosol. 6-phosphofructokinase, encoded by BLU29_RS07695.
Subsystem: 1,3-propanediol biosynthesis (engineered)

- (S)-4-hydroxy-2-oxopentanoate <-> acetaldehyde + pyruvate in the cytosol. 4-hydroxy-2-oxovalerate aldolase, encoded by BLU29_RS09045.
- acetaldehyde + CoA + NAD+ <-> acetyl-CoA + NADH + H+ in the cytosol. acetaldehyde dehydrogenase (acetylating), encoded by BLU29_RS09040.
Subsystem: 2-hydroxypenta-2,4-dienoate degradation

- acetaldehyde + CoA + NAD+ <-> acetyl-CoA + NADH + H+ in the cytosol. acetaldehyde dehydrogenase (acetylating), encoded by BLU29_RS09040.
- ATP + acetate <-> ADP + acetyl phosphate in the cytosol. acetate/propionate family kinase, encoded by (BLU29_RS03675) or (BLU29_RS01100).
Subsystem: ethanolamine utilization

- acetaldehyde + CoA + NAD+ <-> acetyl-CoA + NADH + H+ in the cytosol. acetaldehyde dehydrogenase (acetylating), encoded by BLU29_RS09040.
Subsystem: L-threonine degradation IV

- acetaldehyde + CoA + NAD+ <-> acetyl-CoA + NADH + H+ in the cytosol. acetaldehyde dehydrogenase (acetylating), encoded by BLU29_RS09040.
- ATP + acetate <-> ADP + acetyl phosphate in the cytosol. acetate/propionate family kinase, encoded by (BLU29_RS03675) or (BLU29_RS01100).
Subsystem: acetylene degradation

- acetaldehyde + CoA + NAD+ <-> acetyl-CoA + NADH + H+ in the cytosol. acetaldehyde dehydrogenase (acetylating), encoded by BLU29_RS09040.
Subsystem: pyruvate fermentation to ethanol III

- acetaldehyde + CoA + NAD+ <-> acetyl-CoA + NADH + H+ in the cytosol. acetaldehyde dehydrogenase (acetylating), encoded by BLU29_RS09040.
Subsystem: pyruvate fermentation to ethanol I

- 2-deoxy-D-ribose 5-phosphate <-> D-glyceraldehyde 3-phosphate + acetaldehyde in the cytosol. deoxyribose-phosphate aldolase, encoded by BLU29_RS06635.
- acetaldehyde + CoA + NAD+ <-> acetyl-CoA + NADH + H+ in the cytosol. acetaldehyde dehydrogenase (acetylating), encoded by BLU29_RS09040.
Subsystem: 2-deoxy-D-ribose degradation I

- acetaldehyde + CoA + NAD+ <-> acetyl-CoA + NADH + H+ in the cytosol. acetaldehyde dehydrogenase (acetylating), encoded by BLU29_RS09040.
Subsystem: triethylamine degradation

- acetaldehyde + CoA + NAD+ <-> acetyl-CoA + NADH + H+ in the cytosol. acetaldehyde dehydrogenase (acetylating), encoded by BLU29_RS09040.
Subsystem: 2-aminoethylphosphonate degradation I

- 2-deoxy-D-ribose 5-phosphate <-> D-glyceraldehyde 3-phosphate + acetaldehyde in the cytosol. deoxyribose-phosphate aldolase, encoded by BLU29_RS06635.
- acetaldehyde + CoA + NAD+ <-> acetyl-CoA + NADH + H+ in the cytosol. acetaldehyde dehydrogenase (acetylating), encoded by BLU29_RS09040.
Subsystem: 2'-deoxy-alpha-D-ribose 1-phosphate degradation

- acetaldehyde + CoA + NAD+ <-> acetyl-CoA + NADH + H+ in the cytosol. acetaldehyde dehydrogenase (acetylating), encoded by BLU29_RS09040.
Subsystem: ethanol degradation I

- acetaldehyde + CoA + NAD+ <-> acetyl-CoA + NADH + H+ in the cytosol. acetaldehyde dehydrogenase (acetylating), encoded by BLU29_RS09040.
Subsystem: sulfoacetaldehyde degradation IV

- CoA + acetate + ATP <-> acetyl-CoA + diphosphate + AMP in the cytosol. acetate--CoA ligase, encoded by (BLU29_RS16785) or (BLU29_RS14835).
Subsystem: PWY-8328

- CoA + acetate + ATP <-> acetyl-CoA + diphosphate + AMP in the cytosol. acetate--CoA ligase, encoded by (BLU29_RS16785) or (BLU29_RS14835).
Subsystem: cis-genanyl-CoA degradation

- CoA + acetate + ATP <-> acetyl-CoA + diphosphate + AMP in the cytosol. acetate--CoA ligase, encoded by (BLU29_RS16785) or (BLU29_RS14835).
Subsystem: acetate conversion to acetyl-CoA

- CoA + acetate + ATP <-> acetyl-CoA + diphosphate + AMP in the cytosol. acetate--CoA ligase, encoded by (BLU29_RS16785) or (BLU29_RS14835).
Subsystem: ethanol degradation III

- CoA + acetate + ATP <-> acetyl-CoA + diphosphate + AMP in the cytosol. acetate--CoA ligase, encoded by (BLU29_RS16785) or (BLU29_RS14835).
- acetyl-CoA + H2O + glyoxylate -> H+ + (S)-malate + CoA in the cytosol. malate synthase A, encoded by BLU29_RS10060.
Subsystem: chitin degradation to ethanol

- CoA + acetate + ATP <-> acetyl-CoA + diphosphate + AMP in the cytosol. acetate--CoA ligase, encoded by (BLU29_RS16785) or (BLU29_RS14835).
Subsystem: ethanol degradation IV

- CoA + acetate + ATP <-> acetyl-CoA + diphosphate + AMP in the cytosol. acetate--CoA ligase, encoded by (BLU29_RS16785) or (BLU29_RS14835).
Subsystem: ethanol degradation II

- ATP + acetate <-> ADP + acetyl phosphate in the cytosol. acetate/propionate family kinase, encoded by (BLU29_RS03675) or (BLU29_RS01100).
Subsystem: L-lysine fermentation to acetate and butanoate

- ATP + acetate <-> ADP + acetyl phosphate in the cytosol. acetate/propionate family kinase, encoded by (BLU29_RS03675) or (BLU29_RS01100).
Subsystem: pyruvate fermentation to acetate II

- ATP + acetate <-> ADP + acetyl phosphate in the cytosol. acetate/propionate family kinase, encoded by (BLU29_RS03675) or (BLU29_RS01100).
Subsystem: gallate degradation III (anaerobic)

- ATP + acetate <-> ADP + acetyl phosphate in the cytosol. acetate/propionate family kinase, encoded by (BLU29_RS03675) or (BLU29_RS01100).
Subsystem: pyruvate fermentation to acetate IV

- ATP + acetate <-> ADP + acetyl phosphate in the cytosol. acetate/propionate family kinase, encoded by (BLU29_RS03675) or (BLU29_RS01100).
Subsystem: glycine degradation (Stickland reaction)

- ATP + acetate <-> ADP + acetyl phosphate in the cytosol. acetate/propionate family kinase, encoded by (BLU29_RS03675) or (BLU29_RS01100).
Subsystem: methanogenesis from acetate

- ATP + acetate <-> ADP + acetyl phosphate in the cytosol. acetate/propionate family kinase, encoded by (BLU29_RS03675) or (BLU29_RS01100).
Subsystem: acetate and ATP formation from acetyl-CoA I

- H+ + 2 pyruvate -> (S)-2-acetolactate + CO2 in the cytosol. biosynthetic-type acetolactate synthase large subunit, encoded by (BLU29_RS06390) or (BLU29_RS12665) or (BLU29_RS12660).
- (S)-2-acetolactate + an oxidized electron carrier + H+ -> diacetyl + CO2 + a reduced two electron carrier in the cytosol. RXN-6081, no gene assigned.
Subsystem: pyruvate fermentation to (R)-acetoin I

- H+ + 2 pyruvate -> (S)-2-acetolactate + CO2 in the cytosol. biosynthetic-type acetolactate synthase large subunit, encoded by (BLU29_RS06390) or (BLU29_RS12665) or (BLU29_RS12660).
Subsystem: pyruvate fermentation to (R)-acetoin II

- H+ + 2 pyruvate -> (S)-2-acetolactate + CO2 in the cytosol. biosynthetic-type acetolactate synthase large subunit, encoded by (BLU29_RS06390) or (BLU29_RS12665) or (BLU29_RS12660).
- (S)-2-acetolactate + an oxidized electron carrier + H+ -> diacetyl + CO2 + a reduced two electron carrier in the cytosol. RXN-6081, no gene assigned.
Subsystem: pyruvate fermentation to (S)-acetoin

- ATP + acetyl-CoA + hydrogencarbonate -> ADP + phosphate + malonyl-CoA + H+ in the cytosol. acetyl-CoA carboxylase biotin carboxyl carrier protein, encoded by (BLU29_RS14315) or (BLU29_RS12075) or (BLU29_RS02790) or (BLU29_RS12070).
Subsystem: fatty acid biosynthesis initiation (type I)

- ATP + acetyl-CoA + hydrogencarbonate -> ADP + phosphate + malonyl-CoA + H+ in the cytosol. acetyl-CoA carboxylase biotin carboxyl carrier protein, encoded by (BLU29_RS14315) or (BLU29_RS12075) or (BLU29_RS02790) or (BLU29_RS12070).
- malonyl-CoA + a soluble [acyl-carrier protein] -> CoA + a malonyl-[acp] in the cytosol. ACP S-malonyltransferase, encoded by BLU29_RS16190.
Subsystem: PWY66-429

- ATP + acetyl-CoA + hydrogencarbonate -> ADP + phosphate + malonyl-CoA + H+ in the cytosol. acetyl-CoA carboxylase biotin carboxyl carrier protein, encoded by (BLU29_RS14315) or (BLU29_RS12075) or (BLU29_RS02790) or (BLU29_RS12070).
Subsystem: jadomycin biosynthesis

- L-serine + acetyl-CoA -> O-acetyl-L-serine + CoA in the cytosol. serine O-acetyltransferase, encoded by BLU29_RS00580.
- O-acetyl-L-serine + hydrogen sulfide -> L-cysteine + acetate + H+ in the cytosol. cysteine synthase A, encoded by BLU29_RS02660.
Subsystem: L-cysteine biosynthesis I

- adenosine + H2O + H+ -> inosine + ammonium in the cytosol. adenosine deaminase, encoded by (BLU29_RS11000) or (BLU29_RS17050).
- adenosine + phosphate <-> adenine + α-D-ribose-1-phosphate in the cytosol. purine-nucleoside phosphorylase, encoded by (BLU29_RS02005) or (BLU29_RS07970).
Subsystem: adenine and adenosine salvage V

- adenosine + ATP -> H+ + AMP + ADP in the cytosol. adenosine kinase, encoded by BLU29_RS02885.
Subsystem: adenine and adenosine salvage VI

- S-adenosyl-L-homocysteine + H2O -> L-homocysteine + adenosine in the cytosol. adenosylhomocysteinase, encoded by BLU29_RS15540.
- ATP + L-methionine + H2O -> S-adenosyl-L-methionine + phosphate + diphosphate in the cytosol. methionine adenosyltransferase, encoded by BLU29_RS15535.
Subsystem: L-methionine degradation I (to L-homocysteine)

- S-adenosyl-L-homocysteine + H2O -> S-ribosyl-L-homocysteine + adenine in the cytosol. 5'-methylthioadenosine/S-adenosylhomocysteine nucleosidase, encoded by BLU29_RS10985.
- L-serine + acetyl-CoA -> O-acetyl-L-serine + CoA in the cytosol. serine O-acetyltransferase, encoded by BLU29_RS00580.
Subsystem: L-cysteine biosynthesis VI (reverse transsulfuration)

- S-adenosyl-L-homocysteine + H2O -> S-ribosyl-L-homocysteine + adenine in the cytosol. 5'-methylthioadenosine/S-adenosylhomocysteine nucleosidase, encoded by BLU29_RS10985.
Subsystem: autoinducer AI-2 biosynthesis II (Vibrio)

- S-adenosyl-L-homocysteine + H2O -> S-ribosyl-L-homocysteine + adenine in the cytosol. 5'-methylthioadenosine/S-adenosylhomocysteine nucleosidase, encoded by BLU29_RS10985.
Subsystem: autoinducer AI-2 biosynthesis I

- adenosine + phosphate <-> adenine + α-D-ribose-1-phosphate in the cytosol. purine-nucleoside phosphorylase, encoded by (BLU29_RS02005) or (BLU29_RS07970).
Subsystem: adenine and adenosine salvage I

- IMP + L-aspartate + GTP -> N6-(1,2-dicarboxyethyl)AMP + phosphate + GDP + 2 H+ in the cytosol. adenylosuccinate synthetase, encoded by BLU29_RS14360.
- N6-(1,2-dicarboxyethyl)AMP -> AMP + fumarate in the cytosol. adenylosuccinate lyase, encoded by BLU29_RS07690.
Subsystem: adenosine ribonucleotides de novo biosynthesis

- ATP + H+ + sulfate <-> adenosine 5'-phosphosulfate + diphosphate in the cytosol. sulfate adenylyltransferase subunit CysD, encoded by BLU29_RS07620.
- adenosine 5'-phosphosulfate + ATP -> H+ + 3'-phosphoadenylyl-sulfate + ADP in the cytosol. adenylyl-sulfate kinase, encoded by BLU29_RS11790.
Subsystem: sulfate activation for sulfonation

- ATP + H+ + sulfate <-> adenosine 5'-phosphosulfate + diphosphate in the cytosol. sulfate adenylyltransferase subunit CysD, encoded by BLU29_RS07620.
- adenosine 5'-phosphosulfate + ATP -> H+ + 3'-phosphoadenylyl-sulfate + ADP in the cytosol. adenylyl-sulfate kinase, encoded by BLU29_RS11790.
Subsystem: PWY1ZNC-1

- ADP + a reduced thioredoxin -> dADP + an oxidized thioredoxin + H2O in the cytosol. ADP reductase, encoded by (BLU29_RS03195) or (BLU29_RS03200).
- ATP + dADP -> dATP + ADP in the cytosol. nucleoside-diphosphate kinase, encoded by BLU29_RS16890.
Subsystem: adenosine deoxyribonucleotides de novo biosynthesis

- glycine + acetyl-CoA <-> L-2-amino-3-oxobutanoate + CoA in the cytosol. glycine C-acetyltransferase, encoded by BLU29_RS00105.
- L-threonine + NAD+ -> L-2-amino-3-oxobutanoate + NADH + H+ in the cytosol. L-threonine 3-dehydrogenase, encoded by BLU29_RS00090.
Subsystem: L-threonine degradation II

- L-alanine + H2O + NAD+ <-> pyruvate + ammonium + NADH + H+ in the cytosol. alanine dehydrogenase, encoded by BLU29_RS00820.
Subsystem: L-alanine degradation IV

- L-alanine <-> D-alanine in the cytosol. alanine racemase, encoded by (BLU29_RS02825) or (BLU29_RS00965).
Subsystem: PWY-8072

- L-alanine <-> D-alanine in the cytosol. alanine racemase, encoded by (BLU29_RS02825) or (BLU29_RS00965).
Subsystem: L-alanine degradation I

- L-alanine <-> D-alanine in the cytosol. alanine racemase, encoded by (BLU29_RS02825) or (BLU29_RS00965).
Subsystem: ansatrienin biosynthesis

- α,α-trehalose + H2O -> β-D-glucopyranose + α-D-glucopyranose in the cytosol. alpha,alpha-trehalase, encoded by BLU29_RS07715.
- α-D-glucopyranose <-> β-D-glucopyranose in the cytosol. alpha-D-Glucose 1-epimerase, no gene assigned.
Subsystem: trehalose degradation VI (periplasmic)

- chloroacetaldehyde + H2O + NAD+ <-> 2 H+ + 2-chloroacetate + NADH in the cytosol. aldehyde dehydrogenase (NADP(+)), encoded by BLU29_RS00635.
Subsystem: 1,2-dichloroethane degradation

- (S)-(+)-allantoin + H2O -> H+ + allantoate in the cytosol. allantoinase AllB, encoded by BLU29_RS10080.
Subsystem: allantoin degradation to ureidoglycolate I (urea producing)

- AMP + H2O -> D-ribofuranose 5-phosphate + adenine in the cytosol. AMP nucleosidase, encoded by BLU29_RS02540.
Subsystem: adenosine nucleotides degradation III

- chorismate + L-glutamine -> H+ + anthranilate + L-glutamate + pyruvate in the cytosol. anthranilate synthase component I, encoded by (BLU29_RS15130) or (BLU29_RS03945).
Subsystem: acridone alkaloid biosynthesis

- chorismate + L-glutamine -> H+ + anthranilate + L-glutamate + pyruvate in the cytosol. anthranilate synthase component I, encoded by (BLU29_RS15130) or (BLU29_RS03945).
Subsystem: 4-hydroxy-2(1H)-quinolone biosynthesis

- β-L-arabinopyranose <-> L-ribulose in the cytosol. arabinose isomerase, encoded by BLU29_RS12590.
- L-Arabinofuranose <-> L-Arabinose in the cytosol. RXN-14809, no gene assigned.
Subsystem: L-arabinose degradation I

- L-arginine + H+ -> agmatine + CO2 in the cytosol. biosynthetic arginine decarboxylase, encoded by BLU29_RS15195.
Subsystem: spermidine biosynthesis III

- L-arginine + H+ -> agmatine + CO2 in the cytosol. biosynthetic arginine decarboxylase, encoded by BLU29_RS15195.
Subsystem: putrescine biosynthesis I

- L-arginine + H+ -> agmatine + CO2 in the cytosol. biosynthetic arginine decarboxylase, encoded by BLU29_RS15195.
Subsystem: arginine dependent acid resistance

- L-arginine + H+ -> agmatine + CO2 in the cytosol. biosynthetic arginine decarboxylase, encoded by BLU29_RS15195.
Subsystem: L-arginine degradation III (arginine decarboxylase/agmatinase pathway)

- L-arginine + H+ -> agmatine + CO2 in the cytosol. biosynthetic arginine decarboxylase, encoded by BLU29_RS15195.
Subsystem: putrescine biosynthesis II

- L-arginine + H+ -> agmatine + CO2 in the cytosol. biosynthetic arginine decarboxylase, encoded by BLU29_RS15195.
Subsystem: L-arginine degradation IV (arginine decarboxylase/agmatine deiminase pathway)

- L-aspartate + L-citrulline + ATP -> H+ + L-arginino-succinate + diphosphate + AMP in the cytosol. argininosuccinate synthase, encoded by BLU29_RS05885.
- L-arginino-succinate <-> L-arginine + fumarate in the cytosol. argininosuccinate lyase, encoded by BLU29_RS00885.
Subsystem: nitric oxide biosynthesis II (mammals)

- N-Formyl-L-kynurenine + H2O -> L-kynurenine + formate + H+ in the cytosol. arylformamidase, encoded by BLU29_RS09195.
- L-kynurenine + H2O -> H+ + L-alanine + anthranilate in the cytosol. kynureninase, encoded by BLU29_RS09200.
Subsystem: L-tryptophan degradation I (via anthranilate)

- N-Formyl-L-kynurenine + H2O -> L-kynurenine + formate + H+ in the cytosol. arylformamidase, encoded by BLU29_RS09195.
Subsystem: 3-hydroxy-4-methyl-anthranilate biosynthesis II

- N-Formyl-L-kynurenine + H2O -> L-kynurenine + formate + H+ in the cytosol. arylformamidase, encoded by BLU29_RS09195.
Subsystem: 3-hydroxy-4-methyl-anthranilate biosynthesis I

- ATP + L-aspartate + L-glutamine + H2O -> AMP + diphosphate + L-asparagine + L-glutamate + H+ in the cytosol. asparagine synthase (glutamine-hydrolyzing), encoded by BLU29_RS17150.
Subsystem: L-asparagine biosynthesis I

- L-asparagine + H2O -> L-aspartate + ammonium in the cytosol. asparaginase domain-containing protein, encoded by (BLU29_RS16395) or (BLU29_RS02960).
Subsystem: superpathway of L-aspartate and L-asparagine biosynthesis

- L-asparagine + H2O -> L-aspartate + ammonium in the cytosol. asparaginase domain-containing protein, encoded by (BLU29_RS16395) or (BLU29_RS02960).
Subsystem: L-asparagine degradation III (mammalian)

- L-asparagine + H2O -> L-aspartate + ammonium in the cytosol. asparaginase domain-containing protein, encoded by (BLU29_RS16395) or (BLU29_RS02960).
Subsystem: L-asparagine degradation I

- L-aspartate 4-semialdehyde + phosphate + NADP+ <-> L-aspartyl-4-phosphate + NADPH + H+ in the cytosol. aspartate-semialdehyde dehydrogenase, encoded by BLU29_RS16705.
- L-aspartate + ATP -> L-aspartyl-4-phosphate + ADP in the cytosol. bifunctional aspartate kinase/homoserine dehydrogenase I, encoded by (BLU29_RS17715) or (BLU29_RS12650).
Subsystem: norspermidine biosynthesis

- L-aspartate 4-semialdehyde + phosphate + NADP+ <-> L-aspartyl-4-phosphate + NADPH + H+ in the cytosol. aspartate-semialdehyde dehydrogenase, encoded by BLU29_RS16705.
- L-aspartate + ATP -> L-aspartyl-4-phosphate + ADP in the cytosol. bifunctional aspartate kinase/homoserine dehydrogenase I, encoded by (BLU29_RS17715) or (BLU29_RS12650).
Subsystem: L-methionine biosynthesis IV

- L-aspartate 4-semialdehyde + phosphate + NADP+ <-> L-aspartyl-4-phosphate + NADPH + H+ in the cytosol. aspartate-semialdehyde dehydrogenase, encoded by BLU29_RS16705.
- L-aspartate + ATP -> L-aspartyl-4-phosphate + ADP in the cytosol. bifunctional aspartate kinase/homoserine dehydrogenase I, encoded by (BLU29_RS17715) or (BLU29_RS12650).
Subsystem: cremeomycin biosynthesis

- L-aspartate 4-semialdehyde + phosphate + NADP+ <-> L-aspartyl-4-phosphate + NADPH + H+ in the cytosol. aspartate-semialdehyde dehydrogenase, encoded by BLU29_RS16705.
- L-aspartate + ATP -> L-aspartyl-4-phosphate + ADP in the cytosol. bifunctional aspartate kinase/homoserine dehydrogenase I, encoded by (BLU29_RS17715) or (BLU29_RS12650).
Subsystem: platensimycin biosynthesis

- L-aspartate 4-semialdehyde + phosphate + NADP+ <-> L-aspartyl-4-phosphate + NADPH + H+ in the cytosol. aspartate-semialdehyde dehydrogenase, encoded by BLU29_RS16705.
- L-aspartate + ATP -> L-aspartyl-4-phosphate + ADP in the cytosol. bifunctional aspartate kinase/homoserine dehydrogenase I, encoded by (BLU29_RS17715) or (BLU29_RS12650).
Subsystem: ectoine biosynthesis

- L-aspartate 4-semialdehyde + phosphate + NADP+ <-> L-aspartyl-4-phosphate + NADPH + H+ in the cytosol. aspartate-semialdehyde dehydrogenase, encoded by BLU29_RS16705.
- L-aspartate + ATP -> L-aspartyl-4-phosphate + ADP in the cytosol. bifunctional aspartate kinase/homoserine dehydrogenase I, encoded by (BLU29_RS17715) or (BLU29_RS12650).
Subsystem: 3-dehydroquinate biosynthesis II (archaea)

- L-aspartate 4-semialdehyde + phosphate + NADP+ <-> L-aspartyl-4-phosphate + NADPH + H+ in the cytosol. aspartate-semialdehyde dehydrogenase, encoded by BLU29_RS16705.
- L-aspartate + ATP -> L-aspartyl-4-phosphate + ADP in the cytosol. bifunctional aspartate kinase/homoserine dehydrogenase I, encoded by (BLU29_RS17715) or (BLU29_RS12650).
Subsystem: spermidine biosynthesis II

- L-aspartate 4-semialdehyde + phosphate + NADP+ <-> L-aspartyl-4-phosphate + NADPH + H+ in the cytosol. aspartate-semialdehyde dehydrogenase, encoded by BLU29_RS16705.
- L-aspartate + ATP -> L-aspartyl-4-phosphate + ADP in the cytosol. bifunctional aspartate kinase/homoserine dehydrogenase I, encoded by (BLU29_RS17715) or (BLU29_RS12650).
Subsystem: grixazone biosynthesis

- ATP [cytosol] + H2O [cytosol] + 3 H+ [cytosol] <-> ADP [cytosol] + phosphate [cytosol] + 4 H+ [extracellular]. F0F1 ATP synthase subunit B, encoded by (BLU29_RS07045) or (BLU29_RS07040) or (BLU29_RS07020) or (BLU29_RS07060) or (BLU29_RS07055) or (BLU29_RS07030) or (BLU29_RS07035) or (BLU29_RS07025).
Subsystem: ATP biosynthesis

- L-isoleucine + 2-oxoglutarate <-> L-glutamate + (3S)-3-methyl-2-oxopentanoate in the cytosol. branched-chain-amino-acid transaminase, encoded by BLU29_RS15285.
Subsystem: L-isoleucine degradation II

- L-isoleucine + 2-oxoglutarate <-> L-glutamate + (3S)-3-methyl-2-oxopentanoate in the cytosol. branched-chain-amino-acid transaminase, encoded by BLU29_RS15285.
Subsystem: anteiso-branched-chain fatty acid biosynthesis

- L-isoleucine + 2-oxoglutarate <-> L-glutamate + (3S)-3-methyl-2-oxopentanoate in the cytosol. branched-chain-amino-acid transaminase, encoded by BLU29_RS15285.
- ATP + 2-methylbutanoate + CoA -> diphosphate + AMP + (2S)-2-methylbutanoyl-CoA in the cytosol. acetate--CoA ligase, encoded by (BLU29_RS16785) or (BLU29_RS14835).
Subsystem: L-isoleucine biosynthesis V

- L-isoleucine + 2-oxoglutarate <-> L-glutamate + (3S)-3-methyl-2-oxopentanoate in the cytosol. branched-chain-amino-acid transaminase, encoded by BLU29_RS15285.
Subsystem: L-isoleucine degradation I

- L-isoleucine + 2-oxoglutarate <-> L-glutamate + (3S)-3-methyl-2-oxopentanoate in the cytosol. branched-chain-amino-acid transaminase, encoded by BLU29_RS15285.
Subsystem: PWY-8184

- L-leucine + 2-oxoglutarate <-> L-glutamate + 4-methyl-2-oxopentanoate in the cytosol. branched-chain-amino-acid transaminase, encoded by BLU29_RS15285.
Subsystem: L-leucine degradation V (oxidative Stickland reaction)

- L-leucine + 2-oxoglutarate <-> L-glutamate + 4-methyl-2-oxopentanoate in the cytosol. branched-chain-amino-acid transaminase, encoded by BLU29_RS15285.
Subsystem: L-leucine degradation IV (Stickland reaction)

- L-leucine + 2-oxoglutarate <-> L-glutamate + 4-methyl-2-oxopentanoate in the cytosol. branched-chain-amino-acid transaminase, encoded by BLU29_RS15285.
Subsystem: L-leucine degradation III

- L-leucine + 2-oxoglutarate <-> L-glutamate + 4-methyl-2-oxopentanoate in the cytosol. branched-chain-amino-acid transaminase, encoded by BLU29_RS15285.
Subsystem: odd iso-branched-chain fatty acid biosynthesis

- L-leucine + 2-oxoglutarate <-> L-glutamate + 4-methyl-2-oxopentanoate in the cytosol. branched-chain-amino-acid transaminase, encoded by BLU29_RS15285.
Subsystem: L-leucine degradation I

- L-valine + 2-oxoglutarate <-> L-glutamate + 3-methyl-2-oxobutanoate in the cytosol. branched-chain-amino-acid transaminase, encoded by BLU29_RS15285.
Subsystem: L-valine degradation III (oxidative Stickland reaction)

- L-valine + 2-oxoglutarate <-> L-glutamate + 3-methyl-2-oxobutanoate in the cytosol. branched-chain-amino-acid transaminase, encoded by BLU29_RS15285.
Subsystem: L-valine degradation I

- L-valine + 2-oxoglutarate <-> L-glutamate + 3-methyl-2-oxobutanoate in the cytosol. branched-chain-amino-acid transaminase, encoded by BLU29_RS15285.
Subsystem: L-valine degradation II

- L-valine + 2-oxoglutarate <-> L-glutamate + 3-methyl-2-oxobutanoate in the cytosol. branched-chain-amino-acid transaminase, encoded by BLU29_RS15285.
Subsystem: L-alanine biosynthesis I

- L-valine + 2-oxoglutarate <-> L-glutamate + 3-methyl-2-oxobutanoate in the cytosol. branched-chain-amino-acid transaminase, encoded by BLU29_RS15285.
Subsystem: even iso-branched-chain fatty acid biosynthesis

- CTP + a phosphatidate + H+ -> a CDP-diacylglycerol + diphosphate in the cytosol. phosphatidate cytidylyltransferase, encoded by BLU29_RS13515.
- glycerone phosphate + NAD(P)H + H+ -> sn-glycerol 3-phosphate + NAD(P)+ in the cytosol. NAD(P)H-dependent glycerol-3-phosphate dehydrogenase, encoded by BLU29_RS05695.
Subsystem: CDP-diacylglycerol biosynthesis II

- ATP + CMP <-> ADP + CDP in the cytosol. (d)CMP kinase, encoded by BLU29_RS01785.
- ATP + CDP -> ADP + CTP in the cytosol. nucleoside-diphosphate kinase, encoded by BLU29_RS16890.
Subsystem: CMP phosphorylation

- (S)-citramalate <-> pyruvate + acetate in the cytosol. citramalate synthase, encoded by BLU29_RS12680.
Subsystem: L-glutamate degradation VI (to pyruvate)

- ATP + UTP + L-glutamine + H2O -> 2 H+ + ADP + phosphate + CTP + L-glutamate in the cytosol. CTP synthase, encoded by BLU29_RS02875.
Subsystem: UTP and CTP dephosphorylation II

- H+ + H2O + cytidine -> uridine + ammonium in the cytosol. cytidine deaminase, encoded by (BLU29_RS02025) or (BLU29_RS00110) or (BLU29_RS10055).
- phosphate + uridine <-> α-D-ribose-1-phosphate + uracil in the cytosol. pyrimidine/purine nucleoside phosphorylase, encoded by BLU29_RS07970.
Subsystem: pyrimidine ribonucleosides degradation

- H+ + H2O + cytidine -> uridine + ammonium in the cytosol. cytidine deaminase, encoded by (BLU29_RS02025) or (BLU29_RS00110) or (BLU29_RS10055).
Subsystem: pyrimidine ribonucleosides salvage I

- H+ + H2O + cytidine -> uridine + ammonium in the cytosol. cytidine deaminase, encoded by (BLU29_RS02025) or (BLU29_RS00110) or (BLU29_RS10055).
Subsystem: pyrimidine ribonucleosides salvage II

- 8 H+ [cytosol] + dioxygen [cytosol] + 4 a reduced c-type cytochrome [extracellular] -> 4 H+ [extracellular] + 2 H2O [cytosol] + 4 an oxidized c-type cytochrome [extracellular]. cbb3-type cytochrome c oxidase subunit II, encoded by (BLU29_RS11835) or (BLU29_RS07430) or (BLU29_RS03655) or (BLU29_RS11830) or (BLU29_RS02590) or (BLU29_RS02585).
- NADH [cytosol] + a ubiquinone [cytosol] + 5 H+ [cytosol] <-> 4 H+ [extracellular] + NAD+ [cytosol] + a ubiquinol [cytosol]. NADH dehydrogenase (ubiquinone), encoded by (BLU29_RS09880) or (BLU29_RS09865) or (BLU29_RS09860) or (BLU29_RS09825) or (BLU29_RS00935) or (BLU29_RS09845) or (BLU29_RS09885) or (BLU29_RS09820) or (BLU29_RS09870) or (BLU29_RS09855).
Subsystem: aerobic respiration I (cytochrome c)

- 8 H+ [cytosol] + dioxygen [cytosol] + 4 a reduced c-type cytochrome [extracellular] -> 4 H+ [extracellular] + 2 H2O [cytosol] + 4 an oxidized c-type cytochrome [extracellular]. cbb3-type cytochrome c oxidase subunit II, encoded by (BLU29_RS11835) or (BLU29_RS07430) or (BLU29_RS03655) or (BLU29_RS11830) or (BLU29_RS02590) or (BLU29_RS02585).
- a ubiquinone + NADH + H+ -> a ubiquinol + NAD+ in the cytosol. NADH dehydrogenase (ubiquinone), encoded by (BLU29_RS09865) or (BLU29_RS09845) or (BLU29_RS09885) or (BLU29_RS09820) or (BLU29_RS09870).
Subsystem: aerobic respiration II (cytochrome c) (yeast)

- 8 H+ [cytosol] + dioxygen [cytosol] + 4 a reduced c-type cytochrome [extracellular] -> 4 H+ [extracellular] + 2 H2O [cytosol] + 4 an oxidized c-type cytochrome [extracellular]. cbb3-type cytochrome c oxidase subunit II, encoded by (BLU29_RS11835) or (BLU29_RS07430) or (BLU29_RS03655) or (BLU29_RS11830) or (BLU29_RS02590) or (BLU29_RS02585).
Subsystem: arsenite oxidation I (respiratory)